m9-EX_glc__D_e:10.0-EX_glu__L_e:8.33Context_Model (extrevaro/e-merlin): Transport, Inner Membrane (part 2 of 2)
Organism: Escherichia coli str. K-12 substr. MG1655
185 reactions and 130 genes.
The model file names no subsystems; reactions are grouped by the subsystem or pathway that their identifiers have in BiGG, VMH, KEGG or MetaCyc, so a group may be only a fragment of its pathway.

101. L-alanyl-D-glutamate transport in via proton symport (periplasm) (LALADGLUtpp)
   L-alanine-D-glutamate [periplasm] + H+ [periplasm] → L-alanine-D-glutamate [cytosol] + H+ [cytosol]
   Genes: dtpD or dtpA or dtpB or dtpC

102. L-alanyl-L-glutamate transport in via proton symport (periplasm) (LALALGLUtpp)
   L-alanine-L-glutamate [periplasm] + H+ [periplasm] → L-alanine-L-glutamate [cytosol] + H+ [cytosol]
   Genes: dtpD or dtpA or dtpB or dtpC

103. L-isoleucine reversible transport via proton symport (periplasm) (ILEt2rpp)
   H+ [periplasm] + L-Isoleucine [periplasm] ⇌ H+ [cytosol] + L-Isoleucine [cytosol]
   Genes: brnQ

104. Indole transport via proton symport, reversible (periplasm) (INDOLEt2rpp)
   H+ [periplasm] + Indole [periplasm] ⇌ H+ [cytosol] + Indole [cytosol]
   Genes: mtr

105. Inosine transport in via proton symport (periplasm) (INSt2pp_copy1)
   H+ [periplasm] + Inosine [periplasm] → H+ [cytosol] + Inosine [cytosol]
   Genes: nupG

106. Inosine transport in via proton symport (periplasm) (INSt2pp_copy2)
   H+ [periplasm] + Inosine [periplasm] ⇌ H+ [cytosol] + Inosine [cytosol]
   Genes: xapB

107. L-leucine reversible transport via proton symport (periplasm) (LEUt2rpp)
   H+ [periplasm] + L-Leucine [periplasm] ⇌ H+ [cytosol] + L-Leucine [cytosol]
   Genes: brnQ

108. Melibiose transport in via antiport (periplasm) (MELIBt3ipp)
   H+ [periplasm] + Melibiose C12H22O11 [cytosol] → H+ [cytosol] + Melibiose C12H22O11 [periplasm]
   Genes: ydeA

109. Methanol reversible transport via diffusion (periplasm) (MEOHtrpp)
   Methanol [periplasm] ⇌ Methanol [cytosol]
   Genes: none (spontaneous)

110. Malate transport via proton symport (3 H) (periplasm) (MALt2_3pp)
   3 H+ [periplasm] + L-Malate [periplasm] → 3 H+ [cytosol] + L-Malate [cytosol]
   Genes: dcuB or dcuA

111. S-methylmethionine permease (periplasm) (MMETt2pp)
   H+ [periplasm] + S-Methyl-L-methionine [periplasm] → H+ [cytosol] + S-Methyl-L-methionine [cytosol]
   Genes: mmuP

112. Phosphatidate transport via ABC system (n-C12:0, periplasm) (PA120abcpp)
   ATP C10H12N5O13P3 [cytosol] + H2O [cytosol] + 1,2-didodecanoyl-sn-glycerol 3-phosphate [cytosol] → ADP C10H12N5O10P2 [cytosol] + H+ [cytosol] + 1,2-didodecanoyl-sn-glycerol 3-phosphate [periplasm] + Phosphate [cytosol]
   Genes: msbA

113. Phosphatidate transport via ABC system (n-C14:0, periplasm) (PA140abcpp)
   ATP C10H12N5O13P3 [cytosol] + H2O [cytosol] + 1,2-ditetradecanoyl-sn-glycerol 3-phosphate [cytosol] → ADP C10H12N5O10P2 [cytosol] + H+ [cytosol] + 1,2-ditetradecanoyl-sn-glycerol 3-phosphate [periplasm] + Phosphate [cytosol]
   Genes: msbA

114. Phosphatidate transport via ABC system (n-C14:1, periplasm) (PA141abcpp)
   ATP C10H12N5O13P3 [cytosol] + H2O [cytosol] + 1,2-ditetradec-7-enoyl-sn-glycerol 3-phosphate [cytosol] → ADP C10H12N5O10P2 [cytosol] + H+ [cytosol] + 1,2-ditetradec-7-enoyl-sn-glycerol 3-phosphate [periplasm] + Phosphate [cytosol]
   Genes: msbA

115. Phosphatidate transport via ABC system (n-C16:0, periplasm) (PA160abcpp)
   ATP C10H12N5O13P3 [cytosol] + H2O [cytosol] + 1,2-dihexadecanoyl-sn-glycerol 3-phosphate [cytosol] → ADP C10H12N5O10P2 [cytosol] + H+ [cytosol] + 1,2-dihexadecanoyl-sn-glycerol 3-phosphate [periplasm] + Phosphate [cytosol]
   Genes: msbA

116. Phosphatidate transport via ABC system (n-C16:1, periplasm) (PA161abcpp)
   ATP C10H12N5O13P3 [cytosol] + H2O [cytosol] + 1,2-dihexadec-9-enoyl-sn-glycerol 3-phosphate [cytosol] → ADP C10H12N5O10P2 [cytosol] + H+ [cytosol] + 1,2-dihexadec-9-enoyl-sn-glycerol 3-phosphate [periplasm] + Phosphate [cytosol]
   Genes: msbA

117. Phosphatidate transport via ABC system (n-C18:0, periplasm) (PA180abcpp)
   ATP C10H12N5O13P3 [cytosol] + H2O [cytosol] + 1,2-dioctadecanoyl-sn-glycerol 3-phosphate [cytosol] → ADP C10H12N5O10P2 [cytosol] + H+ [cytosol] + 1,2-dioctadecanoyl-sn-glycerol 3-phosphate [periplasm] + Phosphate [cytosol]
   Genes: msbA

118. Phosphatidate transport via ABC system (n-C18:1, periplasm) (PA181abcpp)
   ATP C10H12N5O13P3 [cytosol] + H2O [cytosol] + 1,2-dioctadec-11-enoyl-sn-glycerol 3-phosphate [cytosol] → ADP C10H12N5O10P2 [cytosol] + H+ [cytosol] + 1,2-dioctadec-11-enoyl-sn-glycerol 3-phosphate [periplasm] + Phosphate [cytosol]
   Genes: msbA

119. Phosphatidylethanolamine transport via ABC system (n-C12:0, periplasm) (PE120abcpp)
   ATP C10H12N5O13P3 [cytosol] + H2O [cytosol] + Phosphatidylethanolamine (didodecanoyl, n-C12:0) [cytosol] → ADP C10H12N5O10P2 [cytosol] + H+ [cytosol] + Phosphatidylethanolamine (didodecanoyl, n-C12:0) [periplasm] + Phosphate [cytosol]
   Genes: msbA

120. Phosphatidylethanolamine transport via ABC system (n-C14:0, periplasm) (PE140abcpp)
   ATP C10H12N5O13P3 [cytosol] + H2O [cytosol] + Phosphatidylethanolamine (ditetradecanoyl, n-C14:0) [cytosol] → ADP C10H12N5O10P2 [cytosol] + H+ [cytosol] + Phosphatidylethanolamine (ditetradecanoyl, n-C14:0) [periplasm] + Phosphate [cytosol]
   Genes: msbA

121. Phosphatidylethanolamine transport via ABC system (n-C14:1, periplasm) (PE141abcpp)
   ATP C10H12N5O13P3 [cytosol] + H2O [cytosol] + Phosphatidylethanolamine (ditetradec-7-enoyl, n-C14:1) [cytosol] → ADP C10H12N5O10P2 [cytosol] + H+ [cytosol] + Phosphatidylethanolamine (ditetradec-7-enoyl, n-C14:1) [periplasm] + Phosphate [cytosol]
   Genes: msbA

122. Phosphatidylglycerol transport via ABC system (n-C12:0, periplasm) (PG120abcpp)
   ATP C10H12N5O13P3 [cytosol] + H2O [cytosol] + Phosphatidylglycerol (didodecanoyl, n-C12:0) [cytosol] → ADP C10H12N5O10P2 [cytosol] + H+ [cytosol] + Phosphatidylglycerol (didodecanoyl, n-C12:0) [periplasm] + Phosphate [cytosol]
   Genes: msbA

123. Phosphatidylglycerol transport via ABC system (n-C14:0, periplasm) (PG140abcpp)
   ATP C10H12N5O13P3 [cytosol] + H2O [cytosol] + Phosphatidylglycerol (ditetradecanoyl, n-C14:0) [cytosol] → ADP C10H12N5O10P2 [cytosol] + H+ [cytosol] + Phosphatidylglycerol (ditetradecanoyl, n-C14:0) [periplasm] + Phosphate [cytosol]
   Genes: msbA

124. Phosphatidylglycerol transport via ABC system (n-C14:1, periplasm) (PG141abcpp)
   ATP C10H12N5O13P3 [cytosol] + H2O [cytosol] + Phosphatidylglycerol (ditetradec-7-enoyl, n-C14:1) [cytosol] → ADP C10H12N5O10P2 [cytosol] + H+ [cytosol] + Phosphatidylglycerol (ditetradec-7-enoyl, n-C14:1) [periplasm] + Phosphate [cytosol]
   Genes: msbA

125. Phosphatidylglycerol transport via ABC system (n-C16:0, periplasm) (PG160abcpp)
   ATP C10H12N5O13P3 [cytosol] + H2O [cytosol] + Phosphatidylglycerol (dihexadecanoyl, n-C16:0) [cytosol] → ADP C10H12N5O10P2 [cytosol] + H+ [cytosol] + Phosphatidylglycerol (dihexadecanoyl, n-C16:0) [periplasm] + Phosphate [cytosol]
   Genes: msbA

126. Phosphatidylglycerol transport via ABC system (n-C16:1, periplasm) (PG161abcpp)
   ATP C10H12N5O13P3 [cytosol] + H2O [cytosol] + Phosphatidylglycerol (dihexadec-9-enoyl, n-C16:1) [cytosol] → ADP C10H12N5O10P2 [cytosol] + H+ [cytosol] + Phosphatidylglycerol (dihexadec-9-enoyl, n-C16:1) [periplasm] + Phosphate [cytosol]
   Genes: msbA

127. Phosphatidylethanolamine transport via ABC system (n-C16:0, periplasm) (PE160abcpp)
   ATP C10H12N5O13P3 [cytosol] + H2O [cytosol] + Phosphatidylethanolamine (dihexadecanoyl, n-C16:0) [cytosol] → ADP C10H12N5O10P2 [cytosol] + H+ [cytosol] + Phosphatidylethanolamine (dihexadecanoyl, n-C16:0) [periplasm] + Phosphate [cytosol]
   Genes: msbA

128. Phosphatidylethanolamine transport via ABC system (n-C16:1, periplasm) (PE161abcpp)
   ATP C10H12N5O13P3 [cytosol] + H2O [cytosol] + Phosphatidylethanolamine (dihexadec-9enoyl, n-C16:1) [cytosol] → ADP C10H12N5O10P2 [cytosol] + H+ [cytosol] + Phosphatidylethanolamine (dihexadec-9enoyl, n-C16:1) [periplasm] + Phosphate [cytosol]
   Genes: msbA

129. Phosphatidylglycerol transport via ABC system (n-C18:0, periplasm) (PG180abcpp)
   ATP C10H12N5O13P3 [cytosol] + H2O [cytosol] + Phosphatidylglycerol (dioctadecanoyl, n-C18:0) [cytosol] → ADP C10H12N5O10P2 [cytosol] + H+ [cytosol] + Phosphatidylglycerol (dioctadecanoyl, n-C18:0) [periplasm] + Phosphate [cytosol]
   Genes: msbA

130. Phosphatidylglycerol transport via ABC system (n-C18:1, periplasm) (PG181abcpp)
   ATP C10H12N5O13P3 [cytosol] + H2O [cytosol] + Phosphatidylglycerol (dioctadec-11-enoyl, n-C18:1) [cytosol] → ADP C10H12N5O10P2 [cytosol] + H+ [cytosol] + Phosphatidylglycerol (dioctadec-11-enoyl, n-C18:1) [periplasm] + Phosphate [cytosol]
   Genes: msbA

131. Phosphatidylethanolamine transport via ABC system (n-C18:0, periplasm) (PE180abcpp)
   ATP C10H12N5O13P3 [cytosol] + H2O [cytosol] + Phosphatidylethanolamine (dioctadecanoyl, n-C18:0) [cytosol] → ADP C10H12N5O10P2 [cytosol] + H+ [cytosol] + Phosphatidylethanolamine (dioctadecanoyl, n-C18:0) [periplasm] + Phosphate [cytosol]
   Genes: msbA

132. Phosphatidylethanolamine transport via ABC system (n-C18:1, periplasm) (PE181abcpp)
   ATP C10H12N5O13P3 [cytosol] + H2O [cytosol] + Phosphatidylethanolamine (dioctadec-11-enoyl, n-C18:1) [cytosol] → ADP C10H12N5O10P2 [cytosol] + H+ [cytosol] + Phosphatidylethanolamine (dioctadec-11-enoyl, n-C18:1) [periplasm] + Phosphate [cytosol]
   Genes: msbA

133. Phosphatidylglycerophosphate transport via ABC system (n-C12:0, periplasm) (PGP120abcpp)
   ATP C10H12N5O13P3 [cytosol] + H2O [cytosol] + Phosphatidylglycerophosphate (didodecanoyl, n-C12:0) [cytosol] → ADP C10H12N5O10P2 [cytosol] + H+ [cytosol] + Phosphatidylglycerophosphate (didodecanoyl, n-C12:0) [periplasm] + Phosphate [cytosol]
   Genes: msbA

134. Phosphatidylglycerophosphate transport via ABC system (n-C14:0, periplasm) (PGP140abcpp)
   ATP C10H12N5O13P3 [cytosol] + H2O [cytosol] + Phosphatidylglycerophosphate (ditetradecanoyl, n-C14:0) [cytosol] → ADP C10H12N5O10P2 [cytosol] + H+ [cytosol] + Phosphatidylglycerophosphate (ditetradecanoyl, n-C14:0) [periplasm] + Phosphate [cytosol]
   Genes: msbA

135. Phosphatidylglycerophosphate transport via ABC system (n-C14:1, periplasm) (PGP141abcpp)
   ATP C10H12N5O13P3 [cytosol] + H2O [cytosol] + Phosphatidylglycerophosphate (ditetradec-7-enoyl, n-C14:1) [cytosol] → ADP C10H12N5O10P2 [cytosol] + H+ [cytosol] + Phosphatidylglycerophosphate (ditetradec-7-enoyl, n-C14:1) [periplasm] + Phosphate [cytosol]
   Genes: msbA

136. Phosphatidylglycerophosphate transport via ABC system (n-C16:0, periplasm) (PGP160abcpp)
   ATP C10H12N5O13P3 [cytosol] + H2O [cytosol] + Phosphatidylglycerophosphate (dihexadecanoyl, n-C16:0) [cytosol] → ADP C10H12N5O10P2 [cytosol] + H+ [cytosol] + Phosphatidylglycerophosphate (dihexadecanoyl, n-C16:0) [periplasm] + Phosphate [cytosol]
   Genes: msbA

137. Phosphatidylglycerophosphate transport via ABC system (n-C16:1, periplasm) (PGP161abcpp)
   ATP C10H12N5O13P3 [cytosol] + H2O [cytosol] + Phosphatidylglycerophosphate (dihexadec-9-enoyl, n-C16:1) [cytosol] → ADP C10H12N5O10P2 [cytosol] + H+ [cytosol] + Phosphatidylglycerophosphate (dihexadec-9-enoyl, n-C16:1) [periplasm] + Phosphate [cytosol]
   Genes: msbA

138. Phosphatidylglycerophosphate transport via ABC system (n-C18:0, periplasm) (PGP180abcpp)
   ATP C10H12N5O13P3 [cytosol] + H2O [cytosol] + Phosphatidylglycerophosphate (dioctadecanoyl, n-C18:0) [cytosol] → ADP C10H12N5O10P2 [cytosol] + H+ [cytosol] + Phosphatidylglycerophosphate (dioctadecanoyl, n-C18:0) [periplasm] + Phosphate [cytosol]
   Genes: msbA

139. Phosphatidylglycerophosphate transport via ABC system (n-C18:1, periplasm) (PGP181abcpp)
   ATP C10H12N5O13P3 [cytosol] + H2O [cytosol] + Phosphatidylglycerophosphate (dioctadec-11-enoyl, n-C18:1) [cytosol] → ADP C10H12N5O10P2 [cytosol] + H+ [cytosol] + Phosphatidylglycerophosphate (dioctadec-11-enoyl, n-C18:1) [periplasm] + Phosphate [cytosol]
   Genes: msbA

140. L-lysine transport in via proton symport (periplasm) (LYSt2pp)
   H+ [periplasm] + L-Lysine [periplasm] → H+ [cytosol] + L-Lysine [cytosol]
   Genes: lysP

141. L-phenylalanine reversible transport via proton symport (periplasm) (PHEt2rpp)
   H+ [periplasm] + L-Phenylalanine [periplasm] ⇌ H+ [cytosol] + L-Phenylalanine [cytosol]
   Genes: aroP or pheP or yddG

142. Pantothenate sodium symporter (periplasm) (PNTOt4pp)
   Sodium [periplasm] + (R)-Pantothenate [periplasm] → Sodium [cytosol] + (R)-Pantothenate [cytosol]
   Genes: panF

143. 3-phenylpropionate transport via proton symport, reversible (periplasm) (PPPNt2rpp)
   H+ [periplasm] + Phenylpropanoate [periplasm] ⇌ H+ [cytosol] + Phenylpropanoate [cytosol]
   Genes: hcaT

144. L-Prolinylglycine (Pro-Gly) transport via ABC system (periplasm) (PROGLYabcpp)
   ATP C10H12N5O13P3 [cytosol] + H2O [cytosol] + L-Prolinylglycine [periplasm] → ADP C10H12N5O10P2 [cytosol] + H+ [cytosol] + Phosphate [cytosol] + L-Prolinylglycine [cytosol]
   Genes: dppF and dppD and dppC and dppB and dppA

145. L-proline transport via ABC system (periplasm) (PROabcpp)
   ATP C10H12N5O13P3 [cytosol] + H2O [cytosol] + L-Proline [periplasm] → ADP C10H12N5O10P2 [cytosol] + H+ [cytosol] + Phosphate [cytosol] + L-Proline [cytosol]
   Genes: proV and proW and proX

146. L-proline reversible transport via proton symport (periplasm) (PROt2rpp)
   H+ [periplasm] + L-Proline [periplasm] ⇌ H+ [cytosol] + L-Proline [cytosol]
   Genes: proP

147. L-serine reversible transport via proton symport (periplasm) (SERt2rpp)
   H+ [periplasm] + L-Serine [periplasm] ⇌ H+ [cytosol] + L-Serine [cytosol]
   Genes: sdaC or tdcC

148. L-serine via sodium symport (periplasm) (SERt4pp)
   Sodium [periplasm] + L-Serine [periplasm] → Sodium [cytosol] + L-Serine [cytosol]
   Genes: sstT

149. Putrescine transport in via proton symport (PTRCt2pp)
   H+ [periplasm] + Putrescine [periplasm] → H+ [cytosol] + Putrescine [cytosol]
   Genes: potE or puuP

150. Shikimate transport in via proton symport (periplasm) (SKMt2pp)
   H+ [periplasm] + Shikimate [periplasm] → H+ [cytosol] + Shikimate [cytosol]
   Genes: shiA

151. Spermidine transport out via proton antiport (periplasm) (SPMDt3pp)
   H+ [periplasm] + Spermidine [cytosol] → H+ [cytosol] + Spermidine [periplasm]
   Genes: mdtI and mdtJ

152. L-threonine reversible transport via proton symport (periplasm) (THRt2rpp)
   H+ [periplasm] + L-Threonine [periplasm] ⇌ H+ [cytosol] + L-Threonine [cytosol]
   Genes: tdcC

153. L-threonine  via sodium symport (periplasm) (THRt4pp)
   Sodium [periplasm] + L-Threonine [periplasm] → Sodium [cytosol] + L-Threonine [cytosol]
   Genes: sstT

154. D-tartrate transport via proton symport (3 H) (periplasm) (TARTt2_3pp)
   3 H+ [periplasm] + D-tartrate [periplasm] → 3 H+ [cytosol] + D-tartrate [cytosol]
   Genes: dcuB

155. Thiol:disulfide reductase (DsbG) (TDSR2)
   Fused thiol:disulfide interchange protein (reduced) [cytosol] + Periplasmic disulfide isomerase/thiol-disulphide oxidase (oxidized) [periplasm] → Fused thiol:disulfide interchange protein (oxidized) [cytosol] + Periplasmic disulfide isomerase/thiol-disulphide oxidase (reduced) [periplasm]
   Genes: dsbG and dsbD

156. Thymidine transport in via proton symport (periplasm) (THMDt2pp_copy1)
   H+ [periplasm] + Thymidine C10H14N2O5 [periplasm] → H+ [cytosol] + Thymidine C10H14N2O5 [cytosol]
   Genes: nupC or nupG

157. Thymidine transport in via proton symport (periplasm) (THMDt2pp_copy2)
   H+ [periplasm] + Thymidine C10H14N2O5 [periplasm] ⇌ H+ [cytosol] + Thymidine C10H14N2O5 [cytosol]
   Genes: xapB

158. L-tryptophan reversible transport via proton symport (periplasm) (TRPt2rpp)
   H+ [periplasm] + L-Tryptophan [periplasm] ⇌ H+ [cytosol] + L-Tryptophan [cytosol]
   Genes: aroP or yddG or mtr or tnaB

159. L-tyrosine reversible transport via proton symport (periplasm) (TYRt2rpp)
   H+ [periplasm] + L-Tyrosine [periplasm] ⇌ H+ [cytosol] + L-Tyrosine [cytosol]
   Genes: aroP or pheP or yddG or tyrP

160. Uridine transport in via proton symport (periplasm) (URIt2pp_copy1)
   H+ [periplasm] + Uridine [periplasm] → H+ [cytosol] + Uridine [cytosol]
   Genes: nupC or nupG

161. Uridine transport in via proton symport (periplasm) (URIt2pp_copy2)
   H+ [periplasm] + Uridine [periplasm] ⇌ H+ [cytosol] + Uridine [cytosol]
   Genes: xapB

162. L-valine reversible transport via proton symport (periplasm) (VALt2rpp)
   H+ [periplasm] + L-Valine [periplasm] ⇌ H+ [cytosol] + L-Valine [cytosol]
   Genes: brnQ or (ygaZ and ygaH)

163. Xanthine transport in via proton symport (periplasm) (XANt2pp)
   H+ [periplasm] + Xanthine [periplasm] → H+ [cytosol] + Xanthine [cytosol]
   Genes: xanQ or xanP

164. Xanthosine transport via proton symport (periplasm) (XTSNt2rpp)
   H+ [periplasm] + Xanthosine [periplasm] ⇌ H+ [cytosol] + Xanthosine [cytosol]
   Genes: xapB

165. D-ribose transport via ABC system (periplasm) (RIBabcpp), EC 3.6.3.17
   ATP C10H12N5O13P3 [cytosol] + H2O [cytosol] + D-Ribose [periplasm] → ADP C10H12N5O10P2 [cytosol] + H+ [cytosol] + Phosphate [cytosol] + D-Ribose [cytosol]
   Genes: (alsC and alsA and alsB) or (rbsD and rbsA and rbsC and rbsB) or (ytfQ and ytfT and yjfF and ytfR)

166. L-xylulose transport in via proton symport (periplasm) (XYLUt2pp)
   H+ [periplasm] + L-Xylulose [periplasm] → H+ [cytosol] + L-Xylulose [cytosol]
   Genes: yiaM and yiaN and yiaO

167. D-xylose transport in via proton symport (periplasm) (XYLt2pp)
   H+ [periplasm] + D-Xylose [periplasm] → H+ [cytosol] + D-Xylose [cytosol]
   Genes: xylE

168. Uracil transport in via proton symport (periplasm) (URAt2pp_copy1)
   H+ [periplasm] + Uracil [periplasm] → H+ [cytosol] + Uracil [cytosol]
   Genes: uraA

169. Urea transport via facilitate diffusion (periplasm) (UREAtpp)
   Urea CH4N2O [periplasm] ⇌ Urea CH4N2O [cytosol]
   Genes: glpF

170. Citrate transport via succinate antiport (periplasm) (CITt7pp)
   Citrate [periplasm] + Succinate [cytosol] → Citrate [cytosol] + Succinate [periplasm]
   Genes: citT

171. Succintate transport via proton symport (3 H) (periplasm) (SUCCt2_3pp)
   3 H+ [periplasm] + Succinate [periplasm] → 3 H+ [cytosol] + Succinate [cytosol]
   Genes: dcuB or dcuA

172. Succinate:aspartate antiporter (periplasm) (SUCASPtpp)
   L-Aspartate [periplasm] + Succinate [cytosol] → L-Aspartate [cytosol] + Succinate [periplasm]
   Genes: dcuC or dcuB or dcuA Closed in the default model.

173. Tartrate/succinate antiporter (periplasm) (TARTRt7pp)
   Succinate [cytosol] + L-tartrate [periplasm] ⇌ Succinate [periplasm] + L-tartrate [cytosol]
   Genes: ttdT

174. Succinate:fumarate antiporter (periplasm) (SUCFUMtpp)
   Fumarate [periplasm] + Succinate [cytosol] → Fumarate [cytosol] + Succinate [periplasm]
   Genes: dcuC or dcuB or dcuA Closed in the default model.

175. Succinate:malate antiporter (periplasm) (SUCMALtpp)
   L-Malate [periplasm] + Succinate [cytosol] → L-Malate [cytosol] + Succinate [periplasm]
   Genes: dcuC or dcuB or dcuA Closed in the default model.

176. Succinate:D-tartrate antiporter (periplasm) (SUCTARTtpp)
   Succinate [cytosol] + D-tartrate [periplasm] → Succinate [periplasm] + D-tartrate [cytosol]
   Genes: dcuB Closed in the default model.

177. D-carnitine transport via ABC system (periplasm) (CRNDabcpp)
   ATP C10H12N5O13P3 [cytosol] + D-Carnitine [periplasm] + H2O [cytosol] → ADP C10H12N5O10P2 [cytosol] + D-Carnitine [cytosol] + H+ [cytosol] + Phosphate [cytosol]
   Genes: proV and proW and proX

178. D-carnitine outward transport (H+ antiport) (CRNDt2rpp)
   D-Carnitine [periplasm] + H+ [periplasm] ⇌ D-Carnitine [cytosol] + H+ [cytosol]
   Genes: proP

179. L-carnitine/D-carnitine antiporter (periplasm) (CRNt8pp)
   D-Carnitine [cytosol] + L-Carnitine [periplasm] → D-Carnitine [periplasm] + L-Carnitine [cytosol]
   Genes: caiT

180. Formate transport via proton symport (uptake only, periplasm) (FORt2pp)
   Formate [periplasm] + H+ [periplasm] → Formate [cytosol] + H+ [cytosol]
   Genes: focA or focB

181. Formate transport via diffusion (cytoplasm to periplasm) (FORtppi)
   Formate [cytosol] → Formate [periplasm]
   Genes: focA or focB

182. Glutathione export via ABC system (cytoplasm to periplasm) (GTHRDabc2pp)
   ATP C10H12N5O13P3 [cytosol] + Reduced glutathione [cytosol] + H2O [cytosol] → ADP C10H12N5O10P2 [cytosol] + Reduced glutathione [periplasm] + H+ [cytosol] + Phosphate [cytosol]
   Genes: cydC and cydD

183. Reduced glutathione via ABC system (periplasm) (GTHRDabcpp)
   ATP C10H12N5O13P3 [cytosol] + Reduced glutathione [periplasm] + H2O [cytosol] → ADP C10H12N5O10P2 [cytosol] + Reduced glutathione [cytosol] + H+ [cytosol] + Phosphate [cytosol]
   Genes: gsiA and gsiB and gsiC and gsiD

184. Lactose transport via proton aniport (periplasm) (LCTSt3ipp)
   H+ [periplasm] + Lactose C12H22O11 [cytosol] → H+ [cytosol] + Lactose C12H22O11 [periplasm]
   Genes: setA or ydeA or setB

185. Lactose transport via proton symport (periplasm) (LCTStpp)
   H+ [periplasm] + Lactose C12H22O11 [periplasm] ⇌ H+ [cytosol] + Lactose C12H22O11 [cytosol]
   Genes: lacY